# Fatty acid metabolism - Campylobacter blaseri
KEGG pathway cbla01212
Organism: Campylobacter blaseri (Prokaryotes > Bacteria > Campylobacterota > Campylobacter)
Genes are placed on KEGG's reference pathway by orthology. The organism may not use every step.
Class: Pathway map

[Fatty acid biosynthesis, initiation (module M00082, complete in this genome)]
Step 1: Acetyl-CoA => Malonyl-CoA. ATP + Acetyl-CoA + HCO3- <=> ADP + Orthophosphate + Malonyl-CoA (R00742, EC 6.4.1.2). Catalysed by acetyl-CoA carboxylase, biotin carboxylase subunit: accC (CBLAS_1659); acetyl-CoA carboxylase carboxyl transferase subunit alpha: accA (CBLAS_0276); acetyl-CoA carboxylase carboxyl transferase subunit beta: accD (CBLAS_1513); acetyl-CoA carboxylase biotin carboxyl carrier protein: accB (CBLAS_1660).
Step 2: Malonyl-CoA => Malonyl-[acyl-carrier protein]. Malonyl-CoA + Acyl-carrier protein <=> CoA + Malonyl-[acyl-carrier protein] (R01626, EC 2.3.1.39). Catalysed by [acyl-carrier-protein] S-malonyltransferase: fabD (CBLAS_1517).
Step 3: From the substrate of step 1: Acetyl-CoA => Acetyl-[acyl-carrier protein]. Reaction R01624. No gene is listed for this step.
Step 4: Acetyl-[acyl-carrier protein] + Malonyl-[acyl-carrier protein] => Acetoacetyl-[acp]. Acetyl-[acyl-carrier protein] + Malonyl-[acyl-carrier protein] <=> Acetoacetyl-[acp] + CO2 + Acyl-carrier protein (R04355, EC 2.3.1.179). Catalysed by 3-oxoacyl-[acyl-carrier-protein] synthase II: fabF (CBLAS_0275).
* Alternative to steps 3-4: Acetyl-CoA + Malonyl-[acyl-carrier protein] => Acetoacetyl-[acp]. Acetyl-CoA + Malonyl-[acyl-carrier protein] <=> Acetoacetyl-[acp] + CoA + CO2 (R10707, EC 2.3.1.180). Catalysed by 3-oxoacyl-[acyl-carrier-protein] synthase III: fabH (CBLAS_0234).

[Further reactions]
* Acetoacetyl-[acp] => (3R)-3-Hydroxybutanoyl-[acyl-carrier protein]. (3R)-3-Hydroxybutanoyl-[acyl-carrier protein] + NADP+ <=> Acetoacetyl-[acp] + NADPH + H+ (R04533, EC 1.1.1.100). Catalysed by 3-oxoacyl-[acyl-carrier protein] reductase: fabG (CBLAS_0273).
* (3R)-3-Hydroxybutanoyl-[acyl-carrier protein] => But-2-enoyl-[acyl-carrier protein]. (3R)-3-Hydroxybutanoyl-[acyl-carrier protein] <=> But-2-enoyl-[acyl-carrier protein] + H2O (R04428, EC 4.2.1.59). Catalysed by 3-hydroxyacyl-[acyl-carrier-protein] dehydratase: fabZ (CBLAS_0199).
* Butyryl-[acp] + Malonyl-[acyl-carrier protein] => 3-Oxohexanoyl-[acp]. Butyryl-[acp] + Malonyl-[acyl-carrier protein] <=> 3-Oxohexanoyl-[acp] + CO2 + Acyl-carrier protein (R04952, EC 2.3.1.179). Catalysed by 3-oxoacyl-[acyl-carrier-protein] synthase II: fabF.
* 3-Oxohexanoyl-[acp] => (3R)-3-Hydroxyhexanoyl-[acyl-carrier protein]. (3R)-3-Hydroxyhexanoyl-[acyl-carrier protein] + NADP+ <=> 3-Oxohexanoyl-[acp] + NADPH + H+ (R04953, EC 1.1.1.100). Catalysed by 3-oxoacyl-[acyl-carrier protein] reductase: fabG.
* (3R)-3-Hydroxyhexanoyl-[acyl-carrier protein] => trans-Hex-2-enoyl-[acp]. (3R)-3-Hydroxyhexanoyl-[acyl-carrier protein] <=> trans-Hex-2-enoyl-[acp] + H2O (R04954, EC 4.2.1.59). Catalysed by 3-hydroxyacyl-[acyl-carrier-protein] dehydratase: fabZ.
* Hexanoyl-[acp] + Malonyl-[acyl-carrier protein] => 3-Oxooctanoyl-[acp]. Hexanoyl-[acp] + Malonyl-[acyl-carrier protein] <=> 3-Oxooctanoyl-[acp] + CO2 + Acyl-carrier protein (R04957, EC 2.3.1.179). Catalysed by 3-oxoacyl-[acyl-carrier-protein] synthase II: fabF.
* 3-Oxooctanoyl-[acp] => (3R)-3-Hydroxyoctanoyl-[acyl-carrier protein]. (3R)-3-Hydroxyoctanoyl-[acyl-carrier protein] + NADP+ <=> 3-Oxooctanoyl-[acp] + NADPH + H+ (R04536, EC 1.1.1.100). Catalysed by 3-oxoacyl-[acyl-carrier protein] reductase: fabG.
* (3R)-3-Hydroxyoctanoyl-[acyl-carrier protein] => trans-Oct-2-enoyl-[acp]. (3R)-3-Hydroxyoctanoyl-[acyl-carrier protein] <=> trans-Oct-2-enoyl-[acp] + H2O (R04537, EC 4.2.1.59). Catalysed by 3-hydroxyacyl-[acyl-carrier-protein] dehydratase: fabZ.
* Octanoyl-[acp] + Malonyl-[acyl-carrier protein] => 3-Oxodecanoyl-[acp]. Octanoyl-[acp] + Malonyl-[acyl-carrier protein] <=> 3-Oxodecanoyl-[acp] + CO2 + Acyl-carrier protein (R04960, EC 2.3.1.179). Catalysed by 3-oxoacyl-[acyl-carrier-protein] synthase II: fabF.
* 3-Oxodecanoyl-[acp] => (3R)-3-Hydroxydecanoyl-[acyl-carrier protein]. (3R)-3-Hydroxydecanoyl-[acyl-carrier protein] + NADP+ <=> 3-Oxodecanoyl-[acp] + NADPH (R04534, EC 1.1.1.100). Catalysed by 3-oxoacyl-[acyl-carrier protein] reductase: fabG.
* (3R)-3-Hydroxydecanoyl-[acyl-carrier protein] => trans-Dec-2-enoyl-[acp]. (3R)-3-Hydroxydecanoyl-[acyl-carrier protein] <=> trans-Dec-2-enoyl-[acp] + H2O (R04535, EC 4.2.1.59). Catalysed by 3-hydroxyacyl-[acyl-carrier-protein] dehydratase: fabZ.
* Decanoyl-[acp] + Malonyl-[acyl-carrier protein] => 3-Oxododecanoyl-[acp]. Decanoyl-[acp] + Malonyl-[acyl-carrier protein] <=> 3-Oxododecanoyl-[acp] + CO2 + Acyl-carrier protein (R04963, EC 2.3.1.179). Catalysed by 3-oxoacyl-[acyl-carrier-protein] synthase II: fabF.
* 3-Oxododecanoyl-[acp] => (3R)-3-Hydroxydodecanoyl-[acyl-carrier protein]. (3R)-3-Hydroxydodecanoyl-[acyl-carrier protein] + NADP+ <=> 3-Oxododecanoyl-[acp] + NADPH + H+ (R04964, EC 1.1.1.100). Catalysed by 3-oxoacyl-[acyl-carrier protein] reductase: fabG.
* (3R)-3-Hydroxydodecanoyl-[acyl-carrier protein] => trans-Dodec-2-enoyl-[acp]. (3R)-3-Hydroxydodecanoyl-[acyl-carrier protein] <=> trans-Dodec-2-enoyl-[acp] + H2O (R04965, EC 4.2.1.59). Catalysed by 3-hydroxyacyl-[acyl-carrier-protein] dehydratase: fabZ.
* Dodecanoyl-[acyl-carrier protein] + Malonyl-[acyl-carrier protein] => 3-Oxotetradecanoyl-[acp]. Dodecanoyl-[acyl-carrier protein] + Malonyl-[acyl-carrier protein] <=> 3-Oxotetradecanoyl-[acp] + CO2 + Acyl-carrier protein (R04726, EC 2.3.1.179). Catalysed by 3-oxoacyl-[acyl-carrier-protein] synthase II: fabF.
* 3-Oxotetradecanoyl-[acp] => (3R)-3-Hydroxytetradecanoyl-[acyl-carrier protein]. (3R)-3-Hydroxytetradecanoyl-[acyl-carrier protein] + NADP+ <=> 3-Oxotetradecanoyl-[acp] + NADPH + H+ (R04566, EC 1.1.1.100). Catalysed by 3-oxoacyl-[acyl-carrier protein] reductase: fabG.
* (3R)-3-Hydroxytetradecanoyl-[acyl-carrier protein] => trans-Tetradec-2-enoyl-[acp]. (3R)-3-Hydroxytetradecanoyl-[acyl-carrier protein] <=> trans-Tetradec-2-enoyl-[acp] + H2O (R04568, EC 4.2.1.59). Catalysed by 3-hydroxyacyl-[acyl-carrier-protein] dehydratase: fabZ.
* Tetradecanoyl-[acp] + Malonyl-[acyl-carrier protein] => 3-Oxohexadecanoyl-[acp]. Tetradecanoyl-[acp] + Malonyl-[acyl-carrier protein] <=> 3-Oxohexadecanoyl-[acp] + CO2 + Acyl-carrier protein (R04968, EC 2.3.1.179). Catalysed by 3-oxoacyl-[acyl-carrier-protein] synthase II: fabF.
* 3-Oxohexadecanoyl-[acp] => (3R)-3-Hydroxypalmitoyl-[acyl-carrier protein]. (3R)-3-Hydroxypalmitoyl-[acyl-carrier protein] + NADP+ <=> 3-Oxohexadecanoyl-[acp] + NADPH + H+ (R04543, EC 1.1.1.100). Catalysed by 3-oxoacyl-[acyl-carrier protein] reductase: fabG.
* (3R)-3-Hydroxypalmitoyl-[acyl-carrier protein] => trans-Hexadec-2-enoyl-[acp]. (3R)-3-Hydroxypalmitoyl-[acyl-carrier protein] <=> trans-Hexadec-2-enoyl-[acp] + H2O (R04544, EC 4.2.1.59). Catalysed by 3-hydroxyacyl-[acyl-carrier-protein] dehydratase: fabZ.
* Hexadecanoyl-[acp] => 3-Oxostearoyl-[acp]. Hexadecanoyl-[acp] + Malonyl-[acyl-carrier protein] <=> 3-Oxostearoyl-[acp] + Acyl-carrier protein + CO2 (R07762, EC 2.3.1.179). Catalysed by 3-oxoacyl-[acyl-carrier-protein] synthase II: fabF.
* 3-Oxostearoyl-[acp] => (3R)-3-Hydroxyoctadecanoyl-[acyl-carrier protein]. 3-Oxostearoyl-[acp] + NADPH + H+ <=> (3R)-3-Hydroxyoctadecanoyl-[acyl-carrier protein] + NADP+ (R07763, EC 1.1.1.100). Catalysed by 3-oxoacyl-[acyl-carrier protein] reductase: fabG.
* (3R)-3-Hydroxyoctadecanoyl-[acyl-carrier protein] => (2E)-Octadecenoyl-[acp]. (3R)-3-Hydroxyoctadecanoyl-[acyl-carrier protein] <=> (2E)-Octadecenoyl-[acp] + H2O (R07764, EC 2.3.1.-, 4.2.1.-). Catalysed by 3-hydroxyacyl-[acyl-carrier-protein] dehydratase: fabZ.

[Modules complete in this genome]
* Fatty acid biosynthesis, initiation (M00082)
